Xylene degradation in Actinobacillus succinogenes (strain ATCC 55618 / 130Z)
Subsystem of Path2Models BMID000000140364, a genome-scale metabolic model of Actinobacillus succinogenes (strain ATCC 55618 / 130Z). It holds 4 reactions and 3 genes.
The model assigns no subsystems; reactions are grouped by the KEGG pathway of their KEGG reaction, so a group may be only a fragment of its pathway. Arrows are two-way because the pipeline did not curate directions.

reaction | equation | compartment | EC | gene rule | PMID
acetaldehyde:NAD+ oxidoreductase (CoA-acetylating) | H(+) + NADH(2-) + acetyl-CoA(4-) ⇌ CoA + acetaldehyde + NAD(+) | intracellular | 1.2.1.10 | Asuc_0591 or MetaCyc_GHDX_1118_MONOMER | -
2-Hydroxy-5-methyl-cis,cis-muconate 2-Oxo-5-methyl-cis-muconate isomerase | 2-Hydroxy-5-methyl-cis,cis-muconate ⇌ 5-methyl-2-oxo-3-hexene-1,6-dioate | intracellular | 5.3.2.- | Asuc_0134 | -
R05297 | 2-Hydroxy-cis-hex-2,4-dienoate + H2O ⇌ 4-hydroxy-2-oxohexanoate | intracellular | 4.2.1.132, 4.2.1.80 | - | -
R05298 | pyruvate + propanal ⇌ 4-hydroxy-2-oxohexanoate | intracellular | 4.1.3.-, 4.1.3.39 | - | -

Genes: Asuc_0591, MetaCyc_GHDX_1118_MONOMER, Asuc_0134